One subsystem of KBase model GCF_001547995.1, a genome-scale metabolic model of Asaia bogorensis NBRC 16594: 19 reactions and 13 genes.
The model file names no subsystems; reactions are grouped by the subsystem or pathway that their identifiers have in BiGG, VMH, KEGG or MetaCyc, so a group may be only a fragment of its pathway.

1. Proline dehydrogenase, EC 1.5.99.8
   FAD + L-Proline <=> FADH2 + 1-Pyrroline-5-carboxylate  (cytosol)
   Genes: putA [Asbog_RS12690] and putA [Asbog_RS02445]

2. L-Proline:NADP+ 5-oxidoreductase, EC 1.5.1.2
   NADP + L-Proline <=> NADPH + 2 H+ + 1-Pyrroline-5-carboxylate  (cytosol)
   Genes: proC [Asbog_RS13590]

3. L-Proline:NAD+ 5-oxidoreductase, EC 1.5.1.2
   NAD + L-Proline <=> NADH + 2 H+ + 1-Pyrroline-5-carboxylate  (cytosol)
   Genes: proC [Asbog_RS13590]

4. N2-Acetyl-L-ornithine:2-oxoglutarate aminotransferase, EC 2.6.1.11
   2-Oxoglutarate + N-Acetylornithine <=> L-Glutamate + 2-Acetamido-5-oxopentanoate  (cytosol)
   Genes: Asbog_RS12460

5. ATP:L-glutamate 5-phosphotransferase, EC 2.7.2.11
   ATP + L-Glutamate <=> ADP + L-Glutamyl 5-phosphate  (cytosol)
   Genes: proB [Asbog_RS05140]

6. L-glutamate-5-semialdehyde:NADP+ 5-oxidoreductase (phosphorylating), EC 1.2.1.41
   NADPH + H+ + L-Glutamyl 5-phosphate => NADP + Phosphate + L-Glutamate5-semialdehyde  (cytosol)
   Genes: Asbog_RS13515

7. L-glutamate 5-semialdehyde dehydratase (spontaneous)
   L-Glutamate5-semialdehyde => H2O + H+ + 1-Pyrroline-5-carboxylate  (cytosol)

8. L-Glutamate 5-semialdehyde:NAD+ oxidoreductase, EC 1.2.1.88, 1.5.1.12
   H2O + NAD + L-Glutamate5-semialdehyde => NADH + L-Glutamate + 2 H+  (cytosol)
   Genes: putA [Asbog_RS12690] and putA [Asbog_RS02445]

9. Acetyl-CoA:L-glutamate N-acetyltransferase, EC 2.3.1.1
   Acetyl-CoA + L-Glutamate => CoA + H+ + N-Acetyl-L-glutamate  (cytosol)
   Genes: argJ [Asbog_RS09685]

10. N2-Acetyl-L-ornithine:L-glutamate N-acetyltransferase, EC 2.3.1.35
   L-Glutamate + N-Acetylornithine <=> Ornithine + N-Acetyl-L-glutamate  (cytosol)
   Genes: argJ [Asbog_RS09685]

11. N2-Acetyl-L-ornithine amidohydrolase, EC 3.5.1.14, 3.5.1.16
   H2O + N-Acetylornithine <=> Acetate + Ornithine  (cytosol)
   Genes: argE [Asbog_RS07845]

12. Carbamoyl-phosphate:L-ornithine carbamoyltransferase, EC 2.1.3.3
   Ornithine + Carbamoylphosphate => Phosphate + H+ + Citrulline  (cytosol)
   Genes: argF [Asbog_RS12465]

13. L-ornithine carboxy-lyase (putrescine-forming), EC 4.1.1.17
   Ornithine + H+ => CO2 + Putrescine  (cytosol)

14. ATP:N-acetyl-L-glutamate 5-phosphotransferase, EC 2.7.2.8
   ATP + N-Acetyl-L-glutamate <=> ADP + n-acetylglutamyl-phosphate  (cytosol)
   Genes: argB [Asbog_RS09265]

15. N-acetyl-L-glutamate-5-semialdehyde:NADP+ 5-oxidoreductase (phosphrylating), EC 1.2.1.38
   NADPH + H+ + n-acetylglutamyl-phosphate => NADP + Phosphate + 2-Acetamido-5-oxopentanoate  (cytosol)
   Genes: argC [Asbog_RS02965]

16. 4-Guanidinobutanamide amidohydrolase, EC 3.5.1.4
   H2O + 4-Guanidinobutanamide => NH3 + 4-Guanidinobutanoate  (cytosol)
   Genes: Asbog_RS10435

17. trans-4-Hydroxy-L-proline:(acceptor) oxidoreductase, EC 1.5.-.-
   FAD + trans-4-Hydroxy-L-proline <=> FADH2 + 3-Hydroxy-L-1-pyrroline-5-carboxylate  (cytosol)
   Genes: putA [Asbog_RS02445] and putA [Asbog_RS12690]

18. 4-Aminobutyraldehyde:NAD+ oxidoreductase, EC 1.2.1.3
   H2O + NADP + 4-Aminobutanal => NADPH + 2 H+ + GABA  (cytosol)
   Genes: exaC [Asbog_RS10430] and Asbog_RS07210

19. 4-aminobutanal:NAD+ 1-oxidoreductase, EC 1.2.1.-, 1.2.1.19, 1.2.1.3
   H2O + NAD + 4-Aminobutanal => NADH + 2 H+ + GABA  (cytosol)
   Genes: exaC [Asbog_RS10430] and Asbog_RS07210

Subsystem: Arginine and proline metabolism